De Novo Triacylglycerol Biosynthesis TG(18:0/18:3(6Z,9Z,12Z)/20:1(11Z)) (SMP0074641, PW075657)

Organism: Bos taurus
Category: Metabolite Pathway / Metabolic
Propagated by homology from SMP0018608

Description
A triglyceride (TG, triacylglycerol, TAG, or triacylglyceride) is an ester derived from glycerol and three fatty acids. Triglycerides are the main constituents of body fat in humans and other animals, as well as vegetable fat. They are also present in the blood to enable the bidirectional transference of adipose fat and blood glucose from the liver, and are a major component of human skin oils (Wikipedia). De novo biosynthesis of triglycerides is also known as the phosphatidic acid pathway, and it is mainly associated with the liver and adipose tissue. All membrane-localized enzymes are coloured dark green in the image. First, dihydroxyacetone phosphate (or glycerone phosphate) from glycolysis is used by the cytosolic enzyme glycerol-3-phosphate dehydrogenase [NAD(+)] to synthesize sn-glycerol 3-phosphate. Second, the mitochondrial outer membrane enzyme glycerol-3-phosphate acyltransferase esterifies an acyl-group to the sn-1 position of sn-glycerol 3-phosphate to form 1-acyl-sn-glycerol 3-phosphate (lysophosphatidic acid or LPA). The next three steps are localized to the endoplasmic reticulum membrane. The enzyme 1-acyl-sn-glycerol-3-phosphate acyltransferase converts LPA into phosphatidic acid (1,2-diacyl-sn-glycerol 3-phosphate) by esterifying an acyl-group to the sn-2 position of the glycerol backbone. Next, magnesium-dependent phosphatidate phosphatase catalyzes the conversion of phosphatidic acid into diacylglycerol. Last, the enzyme diacylglycerol O-acyltransferase synthesizes triacylglycerol from diacylglycerol and a fatty acyl-CoA.

Steps
1. NADH + Dihydroxyacetone phosphate + Hydrogen Ion => NAD + Glycerol 3-phosphate; catalysed by Glycerol-3-phosphate dehydrogenase [NAD(+)], cytoplasmic (GPD1)
2. Stearoyl-CoA + Glycerol 3-phosphate => Coenzyme A + LPA(18:0/0:0); catalysed by Dihydroxyacetone phosphate acyltransferase (GNPAT)
3. Transport: LPA(18:0/0:0) [Mitochondrial Outer Membrane] => LPA(18:0/0:0) [Endoplasmic Reticulum Membrane]
4. LPA(18:0/0:0) + gamma-Linolenoyl-CoA => Coenzyme A + PA(18:0/18:3(6Z,9Z,12Z)); catalysed by 1-acyl-sn-glycerol-3-phosphate acyltransferase alpha (AGPAT1)
5. PA(18:0/18:3(6Z,9Z,12Z)) + Water => DG(18:0/18:3(6Z,9Z,12Z)/0:0) + Phosphate; catalysed by Lipin 1 (LPIN1)
6. DG(18:0/18:3(6Z,9Z,12Z)/0:0) + Gondoyl-CoA => Coenzyme A + TG(18:0/18:3(6Z,9Z,12Z)/20:1(11Z)); catalysed by Diacylglycerol O-acyltransferase 1 (DGAT1)

Linked pathways
Glycolysis via Dihydroxyacetone phosphate

Proteins
Glycerol-3-phosphate dehydrogenase [NAD(+)], cytoplasmic (GPD1, Q5EA88); Dihydroxyacetone phosphate acyltransferase (GNPAT, A4IF87); Lipin 1 (LPIN1, E1BPE8); Diacylglycerol O-acyltransferase 1 (DGAT1, Q8MK44); 1-acyl-sn-glycerol-3-phosphate acyltransferase alpha (AGPAT1, Q95JH2)

Metabolites
Coenzyme A; DG(18:0/18:3(6Z,9Z,12Z)/0:0); Dihydroxyacetone phosphate; Glycerol 3-phosphate; Gondoyl-CoA; Hydrogen Ion; LPA(18:0/0:0); NAD; NADH; PA(18:0/18:3(6Z,9Z,12Z)); Phosphate; Stearoyl-CoA; TG(18:0/18:3(6Z,9Z,12Z)/20:1(11Z)); Water; gamma-Linolenoyl-CoA

References
PMID 8944226, PMID 16305752, PMID 11860120, PMID 19393038, PMID 11827942, PMID 12077321